One subsystem of NL_bin_6_pep (JianfengLiu1/Biohydrogen_GEMs_iMeta), a genome-scale metabolic model of an organism or community that the file does not name: 3 reactions.
The model file names no subsystems; reactions are grouped by the subsystem or pathway that their identifiers have in BiGG, VMH, KEGG or MetaCyc, so a group may be only a fragment of its pathway.

1. Benzoylsuccinyl-CoA thiolase
   CoA + 4 H+ + O-Succinylbenzoyl-CoA <-> Benzoyl-CoA + Succinyl-CoA  (cytosol)

2. Benzaldehyde dehydrogenase, EC 1.2.1.28, 1.2.1.29
   Benzaldehyde + H2O + NAD+ <-> Benzoate + 2 H+ + NADH  (cytosol)

3. Benzoate CoA ligase, EC 6.2.1.25
   ATP + Benzoate + CoA + 4 H+ -> AMP + Benzoyl-CoA + Diphosphate  (cytosol)

Subsystem: Aromatic Compound degradation